Genome-scale model of Yarrowia lipolytica W29 (yhong075-sketch/iyali26_gem), a genome-scale metabolic model of Yarrowia lipolytica: subsystems with one or two reactions

- H2O [cytoplasm] + ATP [cytoplasm] + H+_p+1 [cytoplasm] => phosphate [cytoplasm] + ADP [cytoplasm] + H+_p+1 [extracellular]. ATPase, cytosolic (EC 3.6.1.5, 7.1.2.1), encoded by YALI1_B28659g.
Subsystem: Maintenance

- S-adenosyl-L-methionine + 2-(3-amino-3-carboxypropyl)-L-histidine => S-adenosyl-L-homocysteine + 2-[3-carboxy-3-(methylammonio)propyl]-L-histidine in the cytoplasm. diphthine synthase (EC 2.1.1.98, 2.1.1.314), encoded by COBRAProtein286.
Subsystem: Diphtamide biosynthesis

- ATP + CoA + itaconate <=> phosphate + ADP + itaconyl-CoA in the mitochondria. itaconate-CoA ligase (ADP-forming) (EC 6.2.1.5), encoded by YALI1_D05873g and COBRAProtein458.
Subsystem: C5-branched dibasic acid metabolism

- 5-methyltetrahydrofolate + L-homocysteine => L-methionine + THF in the cytoplasm. methionine synthase (EC 2.1.1.13), encoded by COBRAProtein64.
Subsystem: Cysteine and methionine metabolism, one carbon pool by folate

- sedoheptulose 1,7-bisphosphate <=> D-erythrose 4-phosphate + dihydroxyacetone phosphate + 2 H+_p+1 in the cytoplasm. sedoheptulose 1,7-bisphosphate D-glyceraldehyde-3-phosphate-lyase (EC 4.1.2.13, 4.1.2.-), encoded by COBRAProtein267.
Subsystem: Carbon metabolism

- 2-oxoglutarate + oxygen + taurine + H+_p+1 => CO2 + succinate + sulphite + aminoacetaldehyde in the cytoplasm. taurine dioxygenase (EC 1.14.11.17), encoded by YALI1_F30034g.
Subsystem: Taurine and hypotaurine metabolism

- 4 isopentenyl diphosphate + pentaprenyl diphosphate => 4 diphosphate + nonaprenyl diphosphate in the mitochondria. all-trans-nonaprenyl-diphosphate synthase (four-IPP lump) (EC 2.5.1.-, 2.5.1.85), encoded by COBRAProtein644.
Subsystem: Polyprenyl biosynthesis

- 2 H+_p+1 [cytoplasm] + H2O [cytoplasm] + ATP [cytoplasm] => phosphate [cytoplasm] + ADP [cytoplasm] + 2 H+_p+1 [Golgi apparatus]. V-ATPase, Golgi, encoded by (COBRAProtein664 and COBRAProtein668 and YALI1_D00581g and COBRAProtein666 and COBRAProtein663 and YALI1_F20965g and COBRAProtein669 and YALI1_F31854g and YALI1_F21690g and YALI1_E37063g and YALI1_E32332g and COBRAProtein667) or (YALI1_F38820g and YALI1_F13017g).
- 2 H+_p+1 [cytoplasm] + H2O [cytoplasm] + ATP [cytoplasm] => phosphate [cytoplasm] + ADP [cytoplasm] + 2 H+_p+1 [vacuole]. V-ATPase, vacuole, encoded by (COBRAProtein664 and COBRAProtein668 and YALI1_D00581g and COBRAProtein666 and COBRAProtein663 and YALI1_F20965g and COBRAProtein669 and YALI1_F31854g and YALI1_F21690g and YALI1_E37063g and YALI1_E32332g and COBRAProtein667) or (YALI1_F38820g and YALI1_F13017g). Closed in the default model.
Subsystem: ATPase

- palmitoyl-CoA + oxygen + NADH => palmitoleoyl-CoA + 2 H2O + NAD in the endosomal membrane. palmitoyl-CoA desaturase (n-C16:0CoA - n-C16:1CoA), ER membrane (EC 1.14.19.1), encoded by YALI1_C07638g.
- stearoyl-CoA + oxygen + NADH => oleoyl-CoA + 2 H2O + NAD in the endosomal membrane. stearoyl-CoA desaturase (n-C18:0CoA - n-C18:1CoA), ER membrane (EC 1.14.19.1), encoded by YALI1_C07638g.
Subsystem: Fatty acid desaturation

- 1-phosphatidyl-1D-myo-inositol [endosomal membrane] <=> 1-phosphatidyl-1D-myo-inositol [nucleus]. 1-phosphatidyl-1D-myo-inositol transport, ER membrane-nucleus, no gene assigned.
Subsystem: Transport, ER membrane to nucleus

- H2O + Salicin-6-phosphate + 2 H+_p+1 => D-glucose 6-phosphate + Salicyl alcohol in the cytoplasm. Salicin 6-phosphate glucohydrolase (EC 3.2.1.86), no gene assigned.
Subsystem: Carbohydrate metabolism

- L-histidine [cytoplasm] => L-histidine [vacuole]. L-histidine transport, encoded by YALI1_F35690g or YALI1_D29523g or YALI1_E21478g.
- L-lysine [cytoplasm] => L-lysine [vacuole]. L-lysine transport, encoded by YALI1_F35690g or YALI1_D29523g or YALI1_E21478g.
Subsystem: Transport, vacuolar

- UDP-N-acetyl-D-glucosamine [endoplasmic reticulum] <=> UDP-N-acetyl-D-glucosamine [cytoplasm]. UDP-N-acetyl-alpha-D-glucosamine transport, no gene assigned.
Subsystem: Transport, Endoplasmic reticulum

- iron_Fe [extracellular] => iron_Fe [cytoplasm]. iron (II) transport, encoded by YALI1_F07747g.
- Decanedioate [cytoplasm] => Decanedioate [extracellular]. Decanedioate extracellular transport, no gene assigned.
Subsystem: Transport, Extracellular

- 2 H2O + Indole 3 acetonitrile => ammonium + indole-3-acetate in the cytoplasm. nitrilase (EC 3.5.5.1), encoded by YALI1_B09367g or YALI1_F36733g.
Subsystem: Nitrogen Metabolism

- 2 H2O + alpha_Aminopropiononitrile => ammonium + L-alanine in the cytoplasm. nitrilase (EC 3.5.5.1), encoded by YALI1_B09367g or YALI1_F36733g.
- 2 H2O + gamma Amino gamma cyanobutanoate => ammonium + L-glutamate in the cytoplasm. nitrilase (EC 3.5.5.1), encoded by YALI1_B09367g or YALI1_F36733g.
Subsystem: Other Amino Acid Metabolism

- H2O + 2 => ammonium + Phenylacetic_acid in the cytoplasm. amidase (EC 3.5.1.4, 3.5.1.11), encoded by COBRAProtein165.
- H2O + Indole 3 acetamide => ammonium + indole-3-acetate in the cytoplasm. amidase (EC 3.5.1.4, 3.5.1.11), encoded by COBRAProtein165.
Subsystem: Tyrosine Tryptophan and Phenylalanine Metabolism

- Dodecanedioate [cytoplasm] => Dodecanedioate [extracellular]. Dodecanedioate peroxisomal transport, no gene assigned.
- Hexadecanedioate [cytoplasm] => Hexadecanedioate [extracellular]. Hexadecanedioate peroxisomal transport, no gene assigned.
Subsystem: Transport, Peroxisomal

- CoA + ATP + Acetate + H+_p+1 => acetyl-CoA + AMP + diphosphate in the peroxisome. acetyl CoA synthetase (EC 6.2.1.1), encoded by YALI1_F08845g.
Subsystem: Pyruvate Metabolism

- geranyl diphosphate => D-Limonene in the cytoplasm. D-Limonene synthase, no gene assigned.
Subsystem: D-Limonene synthase

- D-Limonene [cytoplasm] <=> D-Limonene [extracellular]. D-Limonene transport, no gene assigned.
- 3-dehydroshikimate [cytoplasm] <=> 3-dehydroshikimate [extracellular] + H+_p+1 [cytoplasm]. 3-dehydroshikimate transport, no gene assigned.
Subsystem: Transport